# Cardiolipin Biosynthesis CL(10:0/15:0/18:2(9Z,11Z)/a-21:0) (SMP0177895)

Organism: Homo sapiens
Category: Metabolite Pathway / Metabolic

## Summary
Cardiolipin (CL) is an important component of the inner mitochondrial membrane where it constitutes about 20% of the total lipid composition. It is essential for the optimal function of numerous enzymes that are involved in mitochondrial energy metabolism (Wikipedia). Cardiolipin biosynthesis occurs mainly in the mitochondria, but there also exists an alternative synthesis route for CDP-diacylglycerol that takes place in the endoplasmic reticulum. This second route may supplement this pathway. All membrane-localized enzymes are coloured dark green in the image. First, dihydroxyacetone phosphate (or glycerone phosphate) from glycolysis is used by the cytosolic enzyme glycerol-3-phosphate dehydrogenase [NAD(+)] to synthesize sn-glycerol 3-phosphate. Second, the mitochondrial outer membrane enzyme glycerol-3-phosphate acyltransferase esterifies an acyl-group to the sn-1 position of sn-glycerol 3-phosphate to form 1-acyl-sn-glycerol 3-phosphate (lysophosphatidic acid or LPA). Third, the enzyme 1-acyl-sn-glycerol-3-phosphate acyltransferase converts LPA into phosphatidic acid (PA or 1,2-diacyl-sn-glycerol 3-phosphate) by esterifying an acyl-group to the sn-2 position of the glycerol backbone. PA is then transferred to the inner mitochondrial membrane to continue cardiolipin synthesis. Fourth, magnesium-dependent phosphatidate cytidylyltransferase catalyzes the conversion of PA into CDP-diacylglycerol. Fifth, CDP-diacylglycerol--glycerol-3-phosphate 3-phosphatidyltransferase synthesizes phosphatidylglycerophosphate (PGP). Sixth, phosphatidylglycerophosphatase and protein-tyrosine phosphatase dephosphorylates PGP to form phosphatidylglycerol (PG). Last, cardiolipin synthase catalyzes the synthesis of cardiolipin by transferring a phosphatidyl group from a second CDP-diacylglycerol to PG. It requires a divalent metal cation cofactor.

## Reactions among these elements
1. Dihydroxyacetone phosphate + NADH => Glycerol 3-phosphate + NAD; enzyme: Glycerol-3-phosphate dehydrogenase [NAD(+)], cytoplasmic (GPD1)
2. Decanoyl-CoA + Glycerol 3-phosphate => Coenzyme A + LysoPA(10:0/0:0); enzyme: Glycerol-3-phosphate acyltransferase (GPAM), glycerol-3-phosphate acyltransferase
3. LysoPA(10:0/0:0) + Pentadecanoyl-CoA => Coenzyme A + PA(10:0/15:0); enzyme: 1-Acyl-sn-glycerol-3-phosphate acyltransferase epsilon

## Proteins
Glycerol-3-phosphate dehydrogenase [NAD(+)], cytoplasmic (GPD1, P21695); 1-Acyl-sn-glycerol-3-phosphate acyltransferase epsilon (AGPAT5, Q9NUQ2); Phosphatidate cytidylyltransferase 2 (CDS2, O95674); CDP-diacylglycerol--glycerol-3-phosphate 3-phosphatidyltransferase, mitochondrial (PGS1, Q32NB8); Phosphatidylglycerophosphatase and protein-tyrosine phosphatase 1 (PTPMT1, Q8WUK0); Cardiolipin synthase (CRLS1, Q9UJA2); Glycerol-3-phosphate acyltransferase

## Genes in the diagram
GPAM

## Metabolites
CDP-DG(10:0/15:0); CDP-DG(18:2(9Z,11Z)/a-21:0); Coenzyme A; Cytidine monophosphate; Cytidine triphosphate; Decanoyl-CoA; Dihydroxyacetone phosphate; Glycerol 3-phosphate; Hydrogen Ion; LysoPA(10:0/0:0); NAD; NADH; PA(10:0/15:0); Pentadecanoyl-CoA; PG(16:0/16:0); PGP(10:0/15:0); Phosphate; Pyrophosphate; Water

## References
PMID 16678169, PMID 21173190, PMID 22409430, PMID 16460752, PMID 24549054, PMID 7772607, PMID 14702039, PMID 17974005